One subsystem of KBase model GCF_000015245.1, a genome-scale metabolic model of Shewanella amazonensis SB2B: 9 reactions and 7 genes.
The model file names no subsystems; reactions are grouped by the subsystem or pathway that their identifiers have in BiGG, VMH, KEGG or MetaCyc, so a group may be only a fragment of its pathway.

1. acetyl-CoA:3-methyl-2-oxobutanoate C-acetyltransferase (thioester-hydrolysing, carboxymethyl-forming), EC 2.3.3.13, 4.1.3.12
   H2O + Acetyl-CoA + 3-Methyl-2-oxobutanoate → CoA + H+ + 2-Isopropylmalate  (cytosol)
   Genes: SAMA_RS01795

2. 2-Isopropylmalate hydro-lyase, EC 4.2.1.33
   2-Isopropylmalate ⇌ H2O + 2-Isopropylmaleate  (cytosol)
   Genes: SAMA_RS01810 or SAMA_RS01805 or (SAMA_RS01805 and SAMA_RS01810)

3. 3-Isopropylmalate hydro-lyase, EC 4.2.1.33
   3-Isopropylmalate ⇌ H2O + 2-Isopropylmaleate  (cytosol)
   Genes: SAMA_RS01810 or SAMA_RS01805 or (SAMA_RS01805 and SAMA_RS01810)

4. (S)-2-Aceto-2-hydroxybutanoate:NADP+ oxidoreductase (isomerizing), EC 1.1.1.86, 5.4.99.3
   2-Aceto-2-hydroxybutanoate ⇌ (R)-3-Hydroxy-3-methyl-2-oxopentanoate  (cytosol)
   Genes: SAMA_RS17100

5. (R)-2,3-Dihydroxy-3-methylpentanoate:NADP+ oxidoreductase (isomerizing), EC 1.1.1.86
   NADP + 2,3-Dihydroxy-3-methylvalerate ⇌ NADPH + H+ + (R)-3-Hydroxy-3-methyl-2-oxopentanoate  (cytosol)
   Genes: SAMA_RS17100

6. 3-Isopropylmalate:NAD+ oxidoreductase, EC 1.1.1.85
   NAD + 3-Isopropylmalate ⇌ NADH + H+ + 2-isopropyl-3-oxosuccinate  (cytosol)
   Genes: SAMA_RS01800

7. L-Isoleucine:NAD+ oxidoreductase(deaminating), EC 1.4.1.9
   H2O + NAD + L-Isoleucine ⇌ NADH + NH3 + H+ + 3MOP  (cytosol)
   Genes: SAMA_RS10775

8. (R)-2,3-Dihydroxy-3-methylpentanoate hydro-lyase, EC 4.2.1.9
   2,3-Dihydroxy-3-methylvalerate → H2O + 3MOP  (cytosol)
   Genes: SAMA_RS17085

9. (R)-2,3-Dihydroxy-3-methylbutanoate:NADP+ oxidoreductase (isomerizing), EC 1.1.1.86
   NADP + 2,3-Dihydroxy-isovalerate ⇌ NADPH + H+ + 2-Oxo-3-hydroxyisovalerate  (cytosol)
   Genes: SAMA_RS17100

Subsystem: Valine, leucine and isoleucine biosynthesis